One subsystem of Gut microbiome atlas model msp_0263, a genome-scale metabolic model of Bifidobacterium adolescentis (metagenomic species pangenome msp_0263): 12 reactions.
The model file names no subsystems; reactions are grouped by the subsystem or pathway that their identifiers have in BiGG, VMH, KEGG or MetaCyc, so a group may be only a fragment of its pathway.

- NAD + L-Malate <-> NADH + CO2 + Pyruvate in the cytosol. (S)-Malate:NADP+ oxidoreductase(oxaloacetate-decarboxylating) (EC 1.1.1.38, 1.1.1.39, 1.1.1.40, 4.1.1.3), no gene assigned.
- CoA + Pyruvate -> Acetyl-CoA + Formate in the cytosol. Acetyl-CoA:formate C-acetyltransferase (EC 2.3.1.54), no gene assigned.
- H2O + Acetyl-CoA -> CoA + Acetate + H+ in the cytosol. Acetyl-CoA hydrolase (EC 3.1.2.1), no gene assigned.
- NADP + L-Malate <-> NADPH + CO2 + Pyruvate in the cytosol. (S)-Malate:NADP+ oxidoreductase(oxaloacetate-decarboxylating) (EC 1.1.1.38, 1.1.1.39, 1.1.1.40, 4.1.1.3), no gene assigned.
- NADH + Pyruvate + H+ -> NAD + D-Lactate in the cytosol. (R)-Lactate:NAD+ oxidoreductase (EC 1.1.1.28), no gene assigned.
- CoA + Acetyl adenylate -> AMP + Acetyl-CoA in the cytosol. Acetyl adenylate:CoA ligase (AMP-forming) (EC 6.2.1.1), no gene assigned.
- PPi + Acetyl adenylate -> ATP + Acetate + H+ in the cytosol. Acetate:CoA ligase (AMP-forming) (EC 6.2.1.1), no gene assigned.
- H2O + CO2 + Phosphoenolpyruvate -> Phosphate + Oxaloacetate + 2 H+ in the cytosol. Orthophosphate:oxaloacetate carboxyl-lyase (phosphorylating) (EC 4.1.1.31), no gene assigned.
- Oxaloacetate + H+ -> CO2 + Pyruvate in the cytosol. Oxaloacetate carboxy-lyase (EC 4.1.1.3), no gene assigned.
- H2O + (R)-S-Lactoylglutathione -> GSH + H+ + D-Lactate in the cytosol. S-(2-Hydroxyacyl)glutathione hydrolase (EC 3.1.2.6), no gene assigned.
- Phosphoenolpyruvate + NDP -> Pyruvate + NTP in the cytosol. NTP:pyruvate O2-phosphotransferase (EC 2.7.1.40), no gene assigned.
- (R)-S-Lactoylglutathione -> GSH + 2-Oxopropanal in the cytosol. (R)-S-Lactoylglutathione methylglyoxal-lyase (isomerizing) (EC 4.4.1.5), no gene assigned.

Subsystem: Pyruvate metabolism